AGORA2 Anaerostipes nov ERR2221209: Butanoate metabolism
Organism: Anaerostipes nov ERR2221209
8 reactions and 16 genes.

- 3-Butenoyl-CoA <=> crotonoyl-CoA(4-) in the cytosol. Vinylacetyl-CoA delta3-delta2-isomerase (EC 5.3.3.3), encoded by ERR2221209.contigs.RAST.CDS.1023. MetaNetX MNXR6253.
- crotonoyl-CoA(4-) + proton + Nicotinamide adenine dinucleotide - reduced <=> Butanoyl-CoA + Nicotinamide adenine dinucleotide in the cytosol. acyl-CoA dehydrogenase (butanoyl-CoA) (EC 1.3.8.1), encoded by ERR2221209.contigs.RAST.CDS.1748 or ERR2221209.contigs.RAST.CDS.431 or ERR2221209.contigs.RAST.CDS.2537 or ERR2221209.contigs.RAST.CDS.2540 or ERR2221209.contigs.RAST.CDS.1883 or ERR2221209.contigs.RAST.CDS.3245 or ERR2221209.contigs.RAST.CDS.802. MetaNetX MNXR410.
- Acetoacetate + Butanoyl-CoA <=> Acetoacetyl-CoA + Butyrate in the cytosol. butyrate---acetoacetate CoA-transferase (EC 2.8.3.9), encoded by ERR2221209.contigs.RAST.CDS.923 or ERR2221209.contigs.RAST.CDS.922. MetaNetX MNXR8348.
- Acetoacetyl-CoA + Acetate <=> Acetoacetate + Acetyl-CoA in the cytosol. Acetyl-CoA:acetoacetyl-CoA transferase, reversible (EC 2.8.3.8), encoded by unknown gene and (ERR2221209.contigs.RAST.CDS.684 or ERR2221209.contigs.RAST.CDS.2768 or ERR2221209.contigs.RAST.CDS.804). MetaNetX MNXR340.
- 4-Hydroxybutanoate + Acetyl-CoA <=> 4-Hydroxybutyryl-CoA + Acetate in the cytosol. acetyl-CoA: 4-hydroxybutanoate CoA transferase (EC 2.8.3.-), encoded by ERR2221209.contigs.RAST.CDS.1022. MetaNetX MNXR16028.
- 4-Hydroxybutyryl-CoA <=> 3-Butenoyl-CoA + Water in the cytosol. 3-hydroxybutyryl-CoA dehydratase (EC 4.2.1.55), encoded by ERR2221209.contigs.RAST.CDS.1023. MetaNetX MNXR9004.
- Acetate + Butanoyl-CoA <=> Acetyl-CoA + Butyrate in the cytosol. Acetyl-CoA:butyrate-CoA transferase, reversible (EC 2.8.3.8), encoded by (ERR2221209.contigs.RAST.CDS.2768 or ERR2221209.contigs.RAST.CDS.804 or ERR2221209.contigs.RAST.CDS.684) and unknown gene. MetaNetX MNXR980.
- Acetoacetyl-CoA + proton + Nicotinamide adenine dinucleotide phosphate - reduced => (S)-3-hydroxybutanoyl-CoA(4-) + Nicotinamide adenine dinucleotide phosphate in the cytosol. acetoacetyl-CoA reductase reversible, encoded by ERR2221209.contigs.RAST.CDS.927 or ERR2221209.contigs.RAST.CDS.1884.

Genes: ERR2221209.contigs.RAST.CDS.1023, ERR2221209.contigs.RAST.CDS.684, ERR2221209.contigs.RAST.CDS.2768, ERR2221209.contigs.RAST.CDS.804, ERR2221209.contigs.RAST.CDS.1022, ERR2221209.contigs.RAST.CDS.1748, ERR2221209.contigs.RAST.CDS.431, ERR2221209.contigs.RAST.CDS.2537, ERR2221209.contigs.RAST.CDS.2540, ERR2221209.contigs.RAST.CDS.1883, ERR2221209.contigs.RAST.CDS.3245, ERR2221209.contigs.RAST.CDS.802, ERR2221209.contigs.RAST.CDS.923, ERR2221209.contigs.RAST.CDS.922, ERR2221209.contigs.RAST.CDS.927, ERR2221209.contigs.RAST.CDS.1884